Aminosugar metabolism in Streptococcus pneumoniae GA41410
Subsystem of AGORA2 Streptococcus pneumoniae GA41410, a genome-scale metabolic model of Streptococcus pneumoniae GA41410, version 2.01. It holds 14 reactions and 16 genes.

1. N-Acetylneuraminate lyase, EC 4.1.3.3
   N-acetylneuraminate -> N-acetyl-D-mannosamine + Pyruvate  (cytosol)
   Genes: SPAR70_RS12110 or SPAR70_RS10535
   Rhea 23299; KEGG R01811; MetaNetX MNXR95296

2. N-Acetyl-D-Mannosamine Kinase, EC 2.7.1.60
   N-acetyl-D-mannosamine + ATP -> N-acetyl-D-mannosamine 6-phosphate(2-) + ADP + H+  (cytosol)
   Genes: SPAR70_RS15370
   Rhea 25256; KEGG R02705; MetaNetX MNXR95805

3. N-acetylmannosamine 6-phosphate epimerase, EC 5.1.3.9
   N-acetyl-D-mannosamine 6-phosphate(2-) <-> N-acetyl-D-glucosamine 6-phosphate(2-)  (cytosol)
   Genes: SPAR70_RS12150
   MetaNetX MNXR81674

4. N-Acetylglucosamine-6-Phosphate Deacetylase, EC 3.5.1.25
   N-acetyl-D-glucosamine 6-phosphate(2-) + H2O -> Acetate + D-Glucosamine 6-phosphate  (cytosol)
   Genes: SPAR70_RS14720
   Rhea 22939; KEGG R02059; MetaNetX MNXR95528

5. Glucosamine-6-Phosphate Deaminase, EC 3.5.99.6
   D-Glucosamine 6-phosphate + H2O -> D-Fructose 6-phosphate + Ammonium  (cytosol)
   Genes: SPAR70_RS10910
   Rhea 12175; KEGG R00765; MetaNetX MNXR99905

6. Glutamine-Fructose-6-Phosphate Transaminase, EC 2.6.1.16
   D-Fructose 6-phosphate + L-glutamine -> D-Glucosamine 6-phosphate + L-glutamate  (cytosol)
   Genes: 760811.3.2106.peg
   MetaNetX MNXR100107

7. UDP-N-acetyl-D-glucosamine 2-epimerase (Hydrolysis), EC 3.2.1.183, 5.1.3.14, 5.1.3.7
   H2O + UDP-N-acetyl-alpha-D-glucosamine(2-) <-> N-acetyl-D-mannosamine + H+ + UDP  (cytosol)
   Genes: SPAR70_RS05860
   KEGG R00414; MetaNetX MNXR105025

8. Hexosaminidase, EC 3.2.1.52
   N,N-diacetylchitobiose + H2O <-> 2 N-acetyl-D-glucosamine  (cytosol)
   Genes: SPAR70_RS04985
   MetaNetX MNXR5635

9. CMP Sialic Acid Synthase, EC 2.7.7.43
   N-acetylneuraminate + CTP -> CMP-N-acetyl-beta-neuraminate(2-) + Diphosphate  (cytosol)
   Genes: SPAR70_RS11015
   MetaNetX MNXR68555

10. UDP-N-Acetylglucosamine Diphosphorylase, EC 2.7.7.23
   N-Acetyl-D-glucosamine 1-phosphate + H+ + UTP -> Diphosphate + UDP-N-acetyl-alpha-D-glucosamine(2-)  (cytosol)
   Genes: 760811.3.972_5_4.peg
   MetaNetX MNXR105033

11. UDP-N-acetylglucosamine 2-epimerase, EC 5.1.3.14
   UDP-N-acetyl-alpha-D-glucosamine(2-) <-> UDP-N-acetyl-D-mannosamine  (cytosol)
   Genes: SPAR70_RS05860
   MetaNetX MNXR55976

12. beta-1,4-N-acetylmannosaminyltransferase, EC 2.4.1.187
   UDP-N-acetyl-D-mannosamine + Undecaprenyl diphospho N-acetyl-glucosamine <-> N-Acetyl-beta-D-mannosaminyl-1,4-N-acetyl-D- glucosaminyldiphosphoundecaprenol + H+ + UDP  (cytosol)
   Genes: SPAR70_RS05835
   MetaNetX MNXR71097

13. UDP-N-Acetylglucosamine 4-Epimerase, EC 5.1.3.7
   UDP-N-acetyl-alpha-D-glucosamine(2-) <-> UDP-N-acetyl-D-galactosamine(2-)  (cytosol)
   Genes: SPAR70_RS12995 or SPAR70_RS12805
   MetaNetX MNXR55978

14. UDP-N-acetylglucosamine 1-carboxyvinyltransferase (EC 2.5.1.7)
   Phosphoenolpyruvate + UDP-N-acetyl-alpha-D-glucosamine(2-) <-> phosphate + UDP-N-acetyl-3-O-(1-carboxyvinyl)-D-glucosamine  (cytosol)
   Genes: SPAR70_RS09400 or SPAR70_RS14145
   MetaNetX MNXR55980